A KEGG organism pathway
Organism: Escherichia coli JJ1886 (Prokaryotes > Bacteria > Enterobacteria > Escherichia)
Derived from the reference map by orthology, which does not show that the pathway is active here.

Reactions:
* 2-Hydroxy-2,4-pentadienoate => 4-Hydroxy-2-oxopentanoate. 2-Hydroxy-2,4-pentadienoate + H2O <=> 4-Hydroxy-2-oxopentanoate (R02601, EC 4.2.1.80). Catalysed by 2-keto-4-pentenoate hydratase: P423_01840.
* 4-Hydroxy-2-oxopentanoate => Acetaldehyde + Pyruvate. Acetaldehyde + Pyruvate <=> 4-Hydroxy-2-oxopentanoate (R00750, EC 4.1.3.39). Catalysed by 4-hydroxy 2-oxovalerate aldolase: P423_01850.
* Acetaldehyde <=> Acetyl-CoA. Acetaldehyde + CoA + NAD+ <=> Acetyl-CoA + NADH + H+ (R00228, EC 1.2.1.10). Catalysed by acetaldehyde dehydrogenase: P423_01845.
* 3-Oxoadipyl-CoA => Succinyl-CoA + Acetyl-CoA. Succinyl-CoA + Acetyl-CoA <=> CoA + 3-Oxoadipyl-CoA (R00829, EC 2.3.1.16). Catalysed by acetyl-CoA acyltransferase: fadI (P423_13040), fadA (P423_21365).
* Parapyruvate => Pyruvate. Parapyruvate <=> 2 Pyruvate (R00008, EC 4.1.3.17). Catalysed by 4-hydroxy-4-methyl-2-oxoglutarate aldolase: P423_03505.
* 3-Hydroxypimeloyl-CoA => 3-Oxopimeloyl-CoA. 3-Hydroxypimeloyl-CoA + NAD+ <=> 3-Oxopimeloyl-CoA + NADH + H+ (R05305, EC 1.1.1.35). Catalysed by 3-hydroxyacyl-CoA dehydrogenase / enoyl-CoA hydratase / 3-hydroxybutyryl-CoA epimerase: fadJ (P423_13035); 3-hydroxyacyl-CoA dehydrogenase / enoyl-CoA hydratase / 3-hydroxybutyryl-CoA epimerase / enoyl-CoA isomerase: fadB (P423_21370).
* 3-Oxopimeloyl-CoA => Glutaryl-CoA. 3-Oxopimeloyl-CoA + CoA <=> Glutaryl-CoA + Acetyl-CoA (R05586, EC 2.3.1.16). Catalysed by acetyl-CoA acyltransferase: fadI, fadA.
* Crotonoyl-CoA => (S)-3-Hydroxybutanoyl-CoA. (S)-3-Hydroxybutanoyl-CoA <=> Crotonoyl-CoA + H2O (R03026, EC 4.2.1.17). Catalysed by 3-hydroxyacyl-CoA dehydrogenase / enoyl-CoA hydratase / 3-hydroxybutyryl-CoA epimerase: fadJ; 3-hydroxyacyl-CoA dehydrogenase / enoyl-CoA hydratase / 3-hydroxybutyryl-CoA epimerase / enoyl-CoA isomerase: fadB.
* Acetoacetyl-CoA => Acetyl-CoA. 2 Acetyl-CoA <=> CoA + Acetoacetyl-CoA (R00238, EC 2.3.1.16, 2.3.1.9). Catalysed by acetyl-CoA C-acetyltransferase: P423_12470, P423_15720; acetyl-CoA acyltransferase: fadI, fadA.
* 4-Carboxy-4-hydroxy-2-oxoadipate <=> Oxaloacetate + Pyruvate (R00350, EC 4.1.3.17). Catalysed by 4-hydroxy-4-methyl-2-oxoglutarate aldolase: P423_03505.

Name of this pathway: Benzoate degradation - Escherichia coli JJ1886
KEGG pathway ecoj00362
Class: Metabolism > Xenobiotics biodegradation and metabolism
